Cardiolipin Biosynthesis CL(14:0/18:0/i-21:0/25:0) (SMP0275245)

Organism: Mus musculus
Category: Metabolite Pathway / Metabolic

Description
Cardiolipin (CL) is an important component of the inner mitochondrial membrane where it constitutes about 20% of the total lipid composition. It is essential for the optimal function of numerous enzymes that are involved in mitochondrial energy metabolism (Wikipedia). Cardiolipin biosynthesis occurs mainly in the mitochondria, but there also exists an alternative synthesis route for CDP-diacylglycerol that takes place in the endoplasmic reticulum. This second route may supplement this pathway. All membrane-localized enzymes are coloured dark green in the image. First, dihydroxyacetone phosphate (or glycerone phosphate) from glycolysis is used by the cytosolic enzyme glycerol-3-phosphate dehydrogenase [NAD(+)] to synthesize sn-glycerol 3-phosphate. Second, the mitochondrial outer membrane enzyme glycerol-3-phosphate acyltransferase esterifies an acyl-group to the sn-1 position of sn-glycerol 3-phosphate to form 1-acyl-sn-glycerol 3-phosphate (lysophosphatidic acid or LPA). Third, the enzyme 1-acyl-sn-glycerol-3-phosphate acyltransferase converts LPA into phosphatidic acid (PA or 1,2-diacyl-sn-glycerol 3-phosphate) by esterifying an acyl-group to the sn-2 position of the glycerol backbone. PA is then transferred to the inner mitochondrial membrane to continue cardiolipin synthesis. Fourth, magnesium-dependent phosphatidate cytidylyltransferase catalyzes the conversion of PA into CDP-diacylglycerol. Fifth, CDP-diacylglycerol--glycerol-3-phosphate 3-phosphatidyltransferase synthesizes phosphatidylglycerophosphate (PGP). Sixth, phosphatidylglycerophosphatase and protein-tyrosine phosphatase dephosphorylates PGP to form phosphatidylglycerol (PG). Last, cardiolipin synthase catalyzes the synthesis of cardiolipin by transferring a phosphatidyl group from a second CDP-diacylglycerol to PG. It requires a divalent metal cation cofactor.

References
PMID 3027100, PMID 3755721, PMID 3015943, PMID 1721057, PMID 16682971, PMID 16141072